A KEGG organism pathway
Organism: Clostridium botulinum A ATCC 19397 (Prokaryotes > Bacteria > Clostridia > Clostridium)
The steps and any description are KEGG's general ones. This genome's genes are matched to them by orthology.

[Reaction sequence 1]
(1) Oxaloacetate + Acetyl-CoA => Citrate. Citrate + CoA <=> Acetyl-CoA + H2O + Oxaloacetate (R00351, EC 2.3.3.3). Catalysed by citrate (Re)-synthase: CLB_0450.
(2) Citrate => Isocitrate. Citrate <=> cis-Aconitate + H2O (R01325, EC 4.2.1.3). Catalysed by aconitate hydratase A / 2-methylisocitrate dehydratase: CLB_0451. Then: Isocitrate <=> cis-Aconitate + H2O (R01900, EC 4.2.1.3). Catalysed by aconitate hydratase A / 2-methylisocitrate dehydratase: CLB_0451. Alternatively: Citrate <=> Isocitrate (R01324, EC 4.2.1.3). Catalysed by aconitate hydratase A / 2-methylisocitrate dehydratase: CLB_0451.
(3) Isocitrate => 2-Oxoglutarate. Isocitrate + NAD+ <=> 2-Oxoglutarate + CO2 + NADH + H+ (R00709, EC 1.1.1.41). Catalysed by isocitrate dehydrogenase (NAD+): CLB_0452.

[Reaction sequence 2 (genes listed for only part of it)]
(1) Pyruvate + Thiamin diphosphate => 2-(alpha-Hydroxyethyl)thiamine diphosphate. Reaction R00014. No gene is listed for this step.
(2) 2-(alpha-Hydroxyethyl)thiamine diphosphate + Enzyme N6-(lipoyl)lysine => [Dihydrolipoyllysine-residue acetyltransferase] S-acetyldihydrolipoyllysine + Thiamin diphosphate. Reaction R03270. No gene is listed for this step.
(3) [Dihydrolipoyllysine-residue acetyltransferase] S-acetyldihydrolipoyllysine => Acetyl-CoA + Enzyme N6-(dihydrolipoyl)lysine. Acetyl-CoA + Enzyme N6-(dihydrolipoyl)lysine <=> CoA + [Dihydrolipoyllysine-residue acetyltransferase] S-acetyldihydrolipoyllysine (R02569, EC 2.3.1.12). Catalysed by pyruvate dehydrogenase E2 component (dihydrolipoyllysine-residue acetyltransferase): acoC (CLB_1650).
  Alternative to steps 1-3: Pyruvate => Acetyl-CoA. Pyruvate + CoA + NAD+ <=> Acetyl-CoA + CO2 + NADH + H+ (R00209, EC 1.2.1.104). Catalysed by dihydrolipoyl dehydrogenase: CLB_0739, acoL (CLB_1651); pyruvate dehydrogenase E2 component (dihydrolipoyllysine-residue acetyltransferase): acoC. Alternatively: 2 Reduced ferredoxin + Acetyl-CoA + CO2 + 2 H+ <=> 2 Oxidized ferredoxin + Pyruvate + CoA (R01196, EC 1.2.7.1, 1.2.7.11). Catalysed by 2-oxoglutarate/2-oxoacid ferredoxin oxidoreductase subunit alpha: CLB_3479; pyruvate-ferredoxin/flavodoxin oxidoreductase: CLB_1223, CLB_2701. Alternatively: Pyruvate + CoA + Oxidized flavodoxin <=> Acetyl-CoA + CO2 + Reduced flavodoxin (R10866, EC 1.2.8.1). Catalysed by pyruvate-ferredoxin/flavodoxin oxidoreductase: CLB_1223, CLB_2701.
(4) Enzyme N6-(dihydrolipoyl)lysine => Enzyme N6-(lipoyl)lysine. Enzyme N6-(dihydrolipoyl)lysine + NAD+ <=> Enzyme N6-(lipoyl)lysine + NADH + H+ (R07618, EC 1.8.1.4). Catalysed by dihydrolipoyl dehydrogenase: CLB_0739, acoL.

[Further reactions]
  (R)-2,3-Dihydroxy-3-methylbutanoate => 3-Methyl-2-oxobutanoic acid. (R)-2,3-Dihydroxy-3-methylbutanoate <=> 3-Methyl-2-oxobutanoic acid + H2O (R04441, EC 4.2.1.9). Catalysed by dihydroxy-acid dehydratase: ilvD (CLB_0335).
  3-Methyl-2-oxobutanoic acid <=> L-Valine. L-Valine + 2-Oxoglutarate <=> 3-Methyl-2-oxobutanoic acid + L-Glutamate (R01214, EC 2.6.1.42). Catalysed by branched-chain amino acid aminotransferase: CLB_2697.
  (R)-2,3-Dihydroxy-3-methylpentanoate => (S)-3-Methyl-2-oxopentanoic acid. (R)-2,3-Dihydroxy-3-methylpentanoate <=> (S)-3-Methyl-2-oxopentanoic acid + H2O (R05070, EC 4.2.1.9). Catalysed by dihydroxy-acid dehydratase: ilvD.
  (S)-3-Methyl-2-oxopentanoic acid <=> L-Isoleucine. L-Isoleucine + 2-Oxoglutarate <=> (S)-3-Methyl-2-oxopentanoic acid + L-Glutamate (R02199, EC 2.6.1.42). Catalysed by branched-chain amino acid aminotransferase: CLB_2697.
  L-Aspartate => 4-Phospho-L-aspartate. ATP + L-Aspartate <=> ADP + 4-Phospho-L-aspartate (R00480, EC 2.7.2.4). Catalysed by aspartate kinase: CLB_1657, dapG (CLB_2273), lysC (CLB_3395).
  4-Phospho-L-aspartate => L-Aspartate 4-semialdehyde. L-Aspartate 4-semialdehyde + Orthophosphate + NADP+ <=> 4-Phospho-L-aspartate + NADPH + H+ (R02291, EC 1.2.1.11). Catalysed by aspartate-semialdehyde dehydrogenase: asd (CLB_3186).
  Links 2-Oxoglutarate + L-Phenylalanine and L-Glutamate + Phenylpyruvate. L-Phenylalanine + 2-Oxoglutarate <=> Phenylpyruvate + L-Glutamate (R00694, EC 2.6.1.1). Catalysed by aspartate aminotransferase: aspB_1 (CLB_1739), aspB (CLB_2262); aspartate aminotransferase: CLB_1054.
  Links 2-Oxoglutarate + L-Tyrosine and L-Glutamate + 3-(4-Hydroxyphenyl)pyruvate. L-Tyrosine + 2-Oxoglutarate <=> 3-(4-Hydroxyphenyl)pyruvate + L-Glutamate (R00734, EC 2.6.1.1). Catalysed by aspartate aminotransferase: aspB_1, aspB; aspartate aminotransferase: CLB_1054.
  2-Oxoglutarate => Succinyl-CoA. 2 Reduced ferredoxin + Succinyl-CoA + CO2 + 2 H+ <=> 2 Oxidized ferredoxin + 2-Oxoglutarate + CoA (R01197, EC 1.2.7.11, 1.2.7.3). Catalysed by 2-oxoglutarate/2-oxoacid ferredoxin oxidoreductase subunit alpha: CLB_3479; 2-oxoglutarate ferredoxin oxidoreductase subunit delta: CLB_3480.
  2-Oxoglutarate => Succinyl-CoA. 2-Oxoglutarate + CoA + NAD+ <=> Succinyl-CoA + CO2 + NADH + H+ (R08549, EC 1.2.1.105). Catalysed by dihydrolipoyl dehydrogenase: CLB_0739, acoL.
  2-Oxoadipate => Glutaryl-CoA. 2-Oxoadipate + CoA + NAD+ <=> Glutaryl-CoA + CO2 + NADH + H+ (R01933, EC 1.2.1.-). Catalysed by dihydrolipoyl dehydrogenase: CLB_0739, acoL.
  2-Oxoadipate <=> L-2-Aminoadipate. L-2-Aminoadipate + 2-Oxoglutarate <=> 2-Oxoadipate + L-Glutamate (R01939, EC 2.6.1.39). Catalysed by 2-aminoadipate transaminase: CLB_1737.
  3-Methyl-2-oxobutanoic acid => 2-Methylpropanoyl-CoA. 3-Methyl-2-oxobutanoic acid + CoA + NAD+ <=> 2-Methylpropanoyl-CoA + CO2 + NADH + H+ (R01210, EC 1.2.1.25). Catalysed by dihydrolipoyl dehydrogenase: CLB_0739, acoL.
  2-Oxobutanoate <=> (S)-2-Aminobutanoate. (S)-2-Aminobutanoate + 2-Oxoglutarate <=> 2-Oxobutanoate + L-Glutamate (R10991, EC 2.6.1.42). Catalysed by branched-chain amino acid aminotransferase: CLB_2697.
  (S)-3-Methyl-2-oxopentanoic acid => (S)-2-Methylbutanoyl-CoA. (S)-3-Methyl-2-oxopentanoic acid + CoA + NAD+ <=> (S)-2-Methylbutanoyl-CoA + CO2 + NADH + H+ (R03171, EC 1.2.1.25). Catalysed by dihydrolipoyl dehydrogenase: CLB_0739, acoL.
  Oxaloacetate <=> L-Aspartate. L-Aspartate + 2-Oxoglutarate <=> Oxaloacetate + L-Glutamate (R00355, EC 2.6.1.1). Catalysed by aspartate aminotransferase: aspB_1, aspB; aspartate aminotransferase: CLB_1054.
  4-Methyl-2-oxopentanoate <=> L-Leucine. L-Leucine + 2-Oxoglutarate <=> 4-Methyl-2-oxopentanoate + L-Glutamate (R01090, EC 2.6.1.42). Catalysed by branched-chain amino acid aminotransferase: CLB_2697.
  4-Methyl-2-oxopentanoate => 3-Methylbutanoyl-CoA. 4-Methyl-2-oxopentanoate + CoA + NAD+ <=> 3-Methylbutanoyl-CoA + CO2 + NADH + H+ (R01651, EC 1.2.1.25). Catalysed by dihydrolipoyl dehydrogenase: CLB_0739, acoL.
  L-Alanine <=> Pyruvate. L-Alanine + Glyoxylate <=> Pyruvate + Glycine (R00369, EC 2.6.1.-). Catalysed by 2-aminoadipate transaminase: CLB_1737.
  Links 2-Oxo-5-methylthiopentanoic acid and Homomethionine. 2-Oxo-5-methylthiopentanoic acid + L-Amino acid <=> Homomethionine + 2-Oxo acid (R08622, EC 2.6.1.-). Catalysed by branched-chain amino acid aminotransferase: CLB_2697.
  Links 2-Oxo-6-methylthiohexanoic acid and Dihomomethionine. 2-Oxo-6-methylthiohexanoic acid + L-Amino acid <=> Dihomomethionine + 2-Oxo acid (R08626, EC 2.6.1.-). Catalysed by branched-chain amino acid aminotransferase: CLB_2697.

This pathway is 2-Oxocarboxylic acid metabolism - Clostridium botulinum A ATCC 19397.
KEGG pathway cba01210
Class: Pathway map

[Modules complete in this genome]
  Citrate cycle, first carbon oxidation, oxaloacetate => 2-oxoglutarate (M00010)
  Pyruvate oxidation, pyruvate => acetyl-CoA (M00307)
